Cardiolipin Biosynthesis CL(i-14:0/i-22:0/23:0/25:0) (PW515906)

Organism: Homo sapiens
Category: Metabolic

Summary:
Cardiolipin (CL) is an important component of the inner mitochondrial membrane where it constitutes about 20% of the total lipid composition. It is essential for the optimal function of numerous enzymes that are involved in mitochondrial energy metabolism (Wikipedia). Cardiolipin biosynthesis occurs mainly in the mitochondria, but there also exists an alternative synthesis route for CDP-diacylglycerol that takes place in the endoplasmic reticulum. This second route may supplement this pathway. All membrane-localized enzymes are coloured dark green in the image. First, dihydroxyacetone phosphate (or glycerone phosphate) from glycolysis is used by the cytosolic enzyme glycerol-3-phosphate dehydrogenase [NAD(+)] to synthesize sn-glycerol 3-phosphate. Second, the mitochondrial outer membrane enzyme glycerol-3-phosphate acyltransferase esterifies an acyl-group to the sn-1 position of sn-glycerol 3-phosphate to form 1-acyl-sn-glycerol 3-phosphate (lysophosphatidic acid or LPA). Third, the enzyme 1-acyl-sn-glycerol-3-phosphate acyltransferase converts LPA into phosphatidic acid (PA or 1,2-diacyl-sn-glycerol 3-phosphate) by esterifying an acyl-group to the sn-2 position of the glycerol backbone. PA is then transferred to the inner mitochondrial membrane to continue cardiolipin synthesis. Fourth, magnesium-dependent phosphatidate cytidylyltransferase catalyzes the conversion of PA into CDP-diacylglycerol. Fifth, CDP-diacylglycerol--glycerol-3-phosphate 3-phosphatidyltransferase synthesizes phosphatidylglycerophosphate (PGP). Sixth, phosphatidylglycerophosphatase and protein-tyrosine phosphatase dephosphorylates PGP to form phosphatidylglycerol (PG). Last, cardiolipin synthase catalyzes the synthesis of cardiolipin by transferring a phosphatidyl group from a second CDP-diacylglycerol to PG. It requires a divalent metal cation cofactor.

Reactions among these elements:
1. Dihydroxyacetone phosphate + NADH => Glycerol 3-phosphate + NAD; catalysed by Glycerol-3-phosphate dehydrogenase [NAD(+)], cytoplasmic (GPD1)
2. Isotetradecanoyl-CoA + Glycerol 3-phosphate => Coenzyme A + LysoPA(i-14:0/0:0); catalysed by Glycerol-3-phosphate acyltransferase (GPAM)

Proteins:
Glycerol-3-phosphate dehydrogenase [NAD(+)], cytoplasmic (GPD1, P21695); 1-Acyl-sn-glycerol-3-phosphate acyltransferase epsilon (AGPAT5, Q9NUQ2); Phosphatidate cytidylyltransferase 2 (CDS2, O95674); CDP-diacylglycerol--glycerol-3-phosphate 3-phosphatidyltransferase, mitochondrial (PGS1, Q32NB8); Phosphatidylglycerophosphatase and protein-tyrosine phosphatase 1 (PTPMT1, Q8WUK0); Cardiolipin synthase (CRLS1, Q9UJA2); Glycerol-3-phosphate acyltransferase

Genes in the diagram:
GPAM

Metabolites:
CDP-DG(i-14:0/i-22:0); Coenzyme A; Cytidine monophosphate; Cytidine triphosphate; Dihydroxyacetone phosphate; Glycerol 3-phosphate; Hydrogen Ion; Isodocosanoyl-CoA; Isotetradecanoyl-CoA; LysoPA(i-14:0/0:0); NAD; NADH; PG(16:0/16:0); Phosphate; Pyrophosphate; Water

References:
PMID 16678169, PMID 21173190, PMID 22409430, PMID 16460752, PMID 18238778